One subsystem of AGORA2 Klebsiella pneumoniae UHKPC27, a genome-scale metabolic model of Klebsiella pneumoniae UHKPC27, version 2.01: 3 reactions and 6 genes.
Reactions are grouped by the subsystem they have in other AGORA2 strains.

1. Superoxide Dismutase, EC 1.15.1.1
   2 H+ + 2 superoxide => Hydrogen peroxide + O2  (cytoplasm)
   Genes: HK58_RS10715 or HK58_RS18540 or HK58_RS18590
   KEGG R00275; MetaNetX MNXR104498

2. hydrogen peroxide reductase (thioredoxin), EC 1.11.1.7
   Hydrogen peroxide + Reduced thioredoxin => 2 H2O + Oxidized thioredoxin  (cytoplasm)
   Genes: HK58_RS13425
   MetaNetX MNXR84323

3. Hydrogen-Peroxide:Hydrogen-Peroxide Oxidoreductase Ec:1.11.1.6
   2 Hydrogen peroxide => 2 H2O + O2  (cytoplasm)
   Genes: HK58_RS04655 or HK58_RS22100 or HK58_RS22100 or HK58_RS04655
   MetaNetX MNXR1045

Subsystem: ROS detoxification